Organism: Homo sapiens
Category: Metabolite Pathway / Metabolic

## Summary
A triglyceride (TG, triacylglycerol, TAG, or triacylglyceride) is an ester derived from glycerol and three fatty acids. Triglycerides are the main constituents of body fat in humans and other animals, as well as vegetable fat. They are also present in the blood to enable the bidirectional transference of adipose fat and blood glucose from the liver, and are a major component of human skin oils. (Wikipedia) De novo biosynthesis of triglycerides is also known as the phosphatidic acid pathway, and it is mainly associated with the liver and adipose tissue. All membrane-localized enzymes are coloured dark green in the image. First, dihydroxyacetone phosphate (or glycerone phosphate) from glycolysis is used by the cytosolic enzyme glycerol-3-phosphate dehydrogenase [NAD(+)] to synthesize sn-glycerol 3-phosphate. Second, the mitochondrial outer membrane enzyme glycerol-3-phosphate acyltransferase esterifies an acyl-group to the sn-1 position of sn-glycerol 3-phosphate to form 1-acyl-sn-glycerol 3-phosphate (lysophosphatidic acid or LPA). The next three steps are localized to the endoplasmic reticulum membrane. The enzyme 1-acyl-sn-glycerol-3-phosphate acyltransferase converts LPA into phosphatidic acid (1,2-diacyl-sn-glycerol 3-phosphate) by esterifying an acyl-group to the sn-2 position of the glycerol backbone. Next, magnesium-dependent phosphatidate phosphatase catalyzes the conversion of phosphatidic acid into diacylglycerol. Last, the enzyme diacylglycerol O-acyltransferase synthesizes triacylglycerol from diacylglycerol and a fatty acyl-CoA.

## Reactions
1. NADH + Dihydroxyacetone phosphate + Hydrogen Ion => NAD + Glycerol 3-phosphate; enzyme: Glycerol-3-phosphate dehydrogenase [NAD(+)], cytoplasmic (GPD1)
2. Eicosanoyl-CoA + Glycerol 3-phosphate => Coenzyme A + LPA(20:0/0:0); enzyme: Glycerol-3-phosphate acyltransferase 1, mitochondrial (GPAM)
3. LPA(20:0/0:0) + Osbondoyl-CoA => Coenzyme A + PA(20:0/22:5(4Z,7Z,10Z,13Z,16Z)); enzyme: 1-acyl-sn-glycerol-3-phosphate acyltransferase alpha (AGPAT1)
4. Water + PA(20:0/22:5(4Z,7Z,10Z,13Z,16Z)) => DG(20:0/22:5(4Z,7Z,10Z,13Z,16Z)/0:0) + Phosphate; enzyme: Phosphatidate phosphatase LPIN1 (LPIN1)
5. DG(20:0/22:5(4Z,7Z,10Z,13Z,16Z)/0:0) + Eicosatetraenoyl-CoA => TG(20:0/22:5(4Z,7Z,10Z,13Z,16Z)/20:4(8Z,11Z,14Z,17Z)) + Coenzyme A; enzyme: Diacylglycerol O-acyltransferase 1 (DGAT1)

## Linked pathways
Glycolysis via Dihydroxyacetone phosphate

## Proteins
Glycerol-3-phosphate acyltransferase 1, mitochondrial (GPAM, Q9HCL2); Glycerol-3-phosphate dehydrogenase [NAD(+)], cytoplasmic (GPD1, P21695); 1-acyl-sn-glycerol-3-phosphate acyltransferase alpha (AGPAT1, Q99943); Diacylglycerol O-acyltransferase 1 (DGAT1, O75907); Phosphatidate phosphatase LPIN1 (LPIN1, Q14693)

## Metabolites
Coenzyme A; DG(20:0/22:5(4Z,7Z,10Z,13Z,16Z)/0:0); Dihydroxyacetone phosphate; Eicosanoyl-CoA; Eicosatetraenoyl-CoA; Glycerol 3-phosphate; Hydrogen Ion; LPA(20:0/0:0); NAD; NADH; Osbondoyl-CoA; PA(20:0/22:5(4Z,7Z,10Z,13Z,16Z)); Phosphate; TG(20:0/22:5(4Z,7Z,10Z,13Z,16Z)/20:4(8Z,11Z,14Z,17Z)); Water

## References
PMID 18238778, PMID 21873652, PMID 16214399, PMID 8944226, PMID 24549054, PMID 7772607, PMID 14702039, PMID 17974005

Pathway: De Novo Triacylglycerol Biosynthesis TG(20:0/22:5(4Z,7Z,10Z,13Z,16Z)/20:4(8Z,11Z,14Z,17Z)) (SMP0019336, PW020211)